Transport in [Eubacterium] sp. CAG:248 (metagenomic species pangenome msp_0161)
Subsystem of Gut microbiome atlas model msp_0161, a genome-scale metabolic model of [Eubacterium] sp. CAG:248 (metagenomic species pangenome msp_0161). It holds 164 reactions.
The model file names no subsystems; reactions are grouped by the subsystem or pathway that their identifiers have in BiGG, VMH, KEGG or MetaCyc, so a group may be only a fragment of its pathway.

1. cytochrome-c oxidase (2 protons translocated), EC 1.9.3.1
   0.5 O2 [cytosol] + 4 H+ [cytosol] + 2 Cytochrome c2+ [cytosol] -> H2O [cytosol] + 2 Cytochrome c3+ [cytosol] + 2 H+ [extracellularC]

2. t_Cl
   Cl- [boundary] <-> Cl- [cytosol]

3. t_Sulfate
   Sulfate [boundary] <-> Sulfate [cytosol]

4. t_Cu2+
   Cu2+ [boundary] <-> Cu2+ [cytosol]

5. t_Mg
   Mg [boundary] <-> Mg [cytosol]

6. t_Ca2+
   Ca2+ [boundary] <-> Ca2+ [cytosol]

7. t_NH3
   NH3 [boundary] <-> NH3 [cytosol]

8. t_H2O
   H2O [boundary] <-> H2O [cytosol]

9. t_Biomass
   Biomass [boundary] <-> Biomass [cytosol]

10. t_Butyrate
   Butyrate [boundary] <-> Butyrate [cytosol]

11. t_D-Lactate
   D-Lactate [boundary] <-> D-Lactate [cytosol]

12. t_Ethanol
   Ethanol [boundary] <-> Ethanol [cytosol]

13. t_Formate
   Formate [boundary] <-> Formate [cytosol]

14. t_H2
   H2 [boundary] <-> H2 [cytosol]

15. t_L-Lactate
   L-Lactate [boundary] <-> L-Lactate [cytosol]

16. t_Nitrite
   Nitrite [boundary] <-> Nitrite [cytosol]

17. t_Phosphate
   Phosphate [boundary] <-> Phosphate [cytosol]

18. t_Propionate
   Propionate [boundary] <-> Propionate [cytosol]

19. t_O2
   O2 [boundary] <-> O2 [cytosol]

20. t_D-Glucose
   D-Glucose [boundary] <-> D-Glucose [cytosol]

21. t_CO2
   CO2 [boundary] <-> CO2 [cytosol]

22. t_Acetate
   Acetate [boundary] <-> Acetate [cytosol]

23. t_Succinate
   Succinate [boundary] <-> Succinate [cytosol]

24. t_(S,S)-2,3-Butanediol
   (S,S)-2,3-Butanediol [boundary] <-> (S,S)-2,3-Butanediol [cytosol]

25. t_BDOH
   BDOH [boundary] <-> BDOH [cytosol]

26. t_H2S
   H2S [boundary] <-> H2S [cytosol]

27. t_Fe2
   Fe2+ [boundary] <-> Fe2+ [cytosol]

28. t_fe3
   fe3 [boundary] <-> fe3 [cytosol]

29. t_Acetaldehyde
   Acetaldehyde [boundary] <-> Acetaldehyde [cytosol]

30. t_Adenosine
   Adenosine [boundary] <-> Adenosine [cytosol]

31. t_AMP
   AMP [boundary] <-> AMP [cytosol]

32. t_Amylotriose
   Amylotriose [boundary] <-> Amylotriose [cytosol]

33. t_BIOT
   BIOT [boundary] <-> BIOT [cytosol]

34. t_Choline
   Choline [boundary] <-> Choline [cytosol]

35. t_Cytidine
   Cytidine [boundary] <-> Cytidine [cytosol]

36. t_Cytosine
   Cytosine [boundary] <-> Cytosine [cytosol]

37. t_DAlanine
   D-Alanine [boundary] <-> D-Alanine [cytosol]

38. t_Deoxyadenosine
   Deoxyadenosine [boundary] <-> Deoxyadenosine [cytosol]

39. t_Deoxycytidine
   Deoxycytidine [boundary] <-> Deoxycytidine [cytosol]

40. t_Deoxyguanosine
   Deoxyguanosine [boundary] <-> Deoxyguanosine [cytosol]

41. t_Deoxyinosine
   Deoxyinosine [boundary] <-> Deoxyinosine [cytosol]

42. t_Deoxyuridine
   Deoxyuridine [boundary] <-> Deoxyuridine [cytosol]

43. t_DRibose
   D-Ribose [boundary] <-> D-Ribose [cytosol]

44. t_DSerine
   D-Serine [boundary] <-> D-Serine [cytosol]

45. t_Glycerol
   Glycerol [boundary] <-> Glycerol [cytosol]

46. t_GSH
   GSH [boundary] <-> GSH [cytosol]

47. t_Guanine
   Guanine [boundary] <-> Guanine [cytosol]

48. t_H2S2O3
   H2S2O3 [boundary] <-> H2S2O3 [cytosol]

49. t_Heme
   Heme [boundary] <-> Heme [cytosol]

50. t_Homocysteine
   Homocysteine [boundary] <-> Homocysteine [cytosol]

51. t_HYXN
   HYXN [boundary] <-> HYXN [cytosol]

52. t_Inosine
   Inosine [boundary] <-> Inosine [cytosol]

53. t_LACT
   LACT [boundary] <-> LACT [cytosol]

54. t_LAlanine
   L-Alanine [boundary] <-> L-Alanine [cytosol]

55. t_LArabinose
   L-Arabinose [boundary] <-> L-Arabinose [cytosol]

56. t_LArginine
   L-Arginine [boundary] <-> L-Arginine [cytosol]

57. t_LAsparagine
   L-Asparagine [boundary] <-> L-Asparagine [cytosol]

58. t_LAspartate
   L-Aspartate [boundary] <-> L-Aspartate [cytosol]

59. t_LCysteine
   L-Cysteine [boundary] <-> L-Cysteine [cytosol]

60. t_LGlutamate
   L-Glutamate [boundary] <-> L-Glutamate [cytosol]

61. t_LGlutamine
   L-Glutamine [boundary] <-> L-Glutamine [cytosol]

62. t_LHistidine
   L-Histidine [boundary] <-> L-Histidine [cytosol]

63. t_LInositol
   L-Inositol [boundary] <-> L-Inositol [cytosol]

64. t_LIsoleucine
   L-Isoleucine [boundary] <-> L-Isoleucine [cytosol]

65. t_LLeucine
   L-Leucine [boundary] <-> L-Leucine [cytosol]

66. t_LLysine
   L-Lysine [boundary] <-> L-Lysine [cytosol]

67. t_LMethionine
   L-Methionine [boundary] <-> L-Methionine [cytosol]

68. t_LPhenylalanine
   L-Phenylalanine [boundary] <-> L-Phenylalanine [cytosol]

69. t_LThreonine
   L-Threonine [boundary] <-> L-Threonine [cytosol]

70. t_LTryptophan
   L-Tryptophan [boundary] <-> L-Tryptophan [cytosol]

71. t_LTyrosine
   L-Tyrosine [boundary] <-> L-Tyrosine [cytosol]

72. t_LValine
   L-Valine [boundary] <-> L-Valine [cytosol]

73. t_Maltose
   Maltose [boundary] <-> Maltose [cytosol]

74. t_Niacin
   Niacin [boundary] <-> Niacin [cytosol]

75. t_Ornithine
   Ornithine [boundary] <-> Ornithine [cytosol]

76. t_PPi
   PPi [boundary] <-> PPi [cytosol]

77. t_Pyridoxol
   Pyridoxol [boundary] <-> Pyridoxol [cytosol]

78. t_XAN
   XAN [boundary] <-> XAN [cytosol]

79. t_5Deoxyadenosine
   5'-Deoxyadenosine [boundary] <-> 5'-Deoxyadenosine [cytosol]

80. t_Acetoacetate
   Acetoacetate [boundary] <-> Acetoacetate [cytosol]

81. t_Calomide
   Calomide [boundary] <-> Calomide [cytosol]

82. t_Cbl
   Cbl [boundary] <-> Cbl [cytosol]

83. t_Citrate
   Citrate [boundary] <-> Citrate [cytosol]

84. t_CysGly
   Cys-Gly [boundary] <-> Cys-Gly [cytosol]

85. t_Dulcose
   Dulcose [boundary] <-> Dulcose [cytosol]

86. t_Glycine
   Glycine [boundary] <-> Glycine [cytosol]

87. t_Glycolaldehyde
   Glycolaldehyde [boundary] <-> Glycolaldehyde [cytosol]

88. t_LProline
   L-Proline [boundary] <-> L-Proline [cytosol]

89. t_Maltohexaose
   Maltohexaose [boundary] <-> Maltohexaose [cytosol]

90. t_Methanol
   Methanol [boundary] <-> Methanol [cytosol]

91. t_NAcetylDglucosamine
   N-Acetyl-D-glucosamine [boundary] <-> N-Acetyl-D-glucosamine [cytosol]

92. t_PM
   PM [boundary] <-> PM [cytosol]

93. t_Putrescine
   Putrescine [boundary] <-> Putrescine [cytosol]

94. t_Pyridoxal
   Pyridoxal [boundary] <-> Pyridoxal [cytosol]

95. t_Riboflavin
   Riboflavin [boundary] <-> Riboflavin [cytosol]

96. t_Sorbitol
   Sorbitol [boundary] <-> Sorbitol [cytosol]

97. t_Spermidine
   Spermidine [boundary] <-> Spermidine [cytosol]

98. t_Sucrose
   Sucrose [boundary] <-> Sucrose [cytosol]

99. t_Taurine
   Taurine [boundary] <-> Taurine [cytosol]

100. t_Thiamin
   Thiamin [boundary] <-> Thiamin [cytosol]

101. t_Thymidine
   Thymidine [boundary] <-> Thymidine [cytosol]

102. t_Thyminose
   Thyminose [boundary] <-> Thyminose [cytosol]

103. t_TRHL
   TRHL [boundary] <-> TRHL [cytosol]

104. t_Uracil
   Uracil [boundary] <-> Uracil [cytosol]

105. t_Uridine
   Uridine [boundary] <-> Uridine [cytosol]

106. t_Mn2+
   Mn2+ [boundary] <-> Mn2+ [cytosol]

107. t_Formaldehyde
   Formaldehyde [boundary] <-> Formaldehyde [cytosol]

108. t_Fumarate
   Fumarate [boundary] <-> Fumarate [cytosol]

109. t_Oxidized glutathione
   Oxidized glutathione [boundary] <-> Oxidized glutathione [cytosol]

110. t_Adenine
   Adenine [boundary] <-> Adenine [cytosol]

111. t_Nicotinamide
   Nicotinamide [boundary] <-> Nicotinamide [cytosol]

112. t_4-Hydroxybenzoate
   4-Hydroxybenzoate [boundary] <-> 4-Hydroxybenzoate [cytosol]

113. t_Co2+
   Co2+ [boundary] <-> Co2+ [cytosol]

114. t_D-Glutamate
   D-Glutamate [boundary] <-> D-Glutamate [cytosol]

115. t_Nitrate
   Nitrate [boundary] <-> Nitrate [cytosol]

116. t_Chorismate
   Chorismate [boundary] <-> Chorismate [cytosol]

117. t_Folate
   Folate [boundary] <-> Folate [cytosol]

118. t_N-Acetyl-D-mannosamine
   N-Acetyl-D-mannosamine [boundary] <-> N-Acetyl-D-mannosamine [cytosol]

119. t_Siroheme
   Siroheme [boundary] <-> Siroheme [cytosol]

120. t_Selenate
   Selenate [boundary] <-> Selenate [cytosol]

121. t_Menaquinone 7
   Menaquinone 7 [boundary] <-> Menaquinone 7 [cytosol]

122. NADH dehydrogenase (menaquinone-7 & 4 protons), EC 1.6.5.3
   NADH [cytosol] + 5 H+ [cytosol] + Menaquinone 7 [cytosol] -> NAD [cytosol] + mql7 [cytosol] + 4 H+ [extracellularC]

123. NADH dehydrogenase (Menaquinone 7 & 2 protons)
   NADH [cytosol] + 3 H+ [cytosol] + Menaquinone 7 [cytosol] -> NAD [cytosol] + mql7 [cytosol] + 2 H+ [extracellularC]

124. t_2-Demethylmenaquinone 8
   2-Demethylmenaquinone 8 [boundary] <-> 2-Demethylmenaquinone 8 [cytosol]

125. NADH dehydrogenase (demethylmenaquinone-8 & 3 protons) (periplasm), EC 1.6.5.3
   NADH [cytosol] + 2-Demethylmenaquinone 8 [cytosol] + H+ [extracellularC] -> NAD [cytosol] + 2-Demethylmenaquinol 8 [cytosol]

126. NADH dehydrogenase (demethylmenaquinone-8 & 2.8 protons), EC 1.6.5.3
   NADH [cytosol] + 3.8 H+ [cytosol] + 2-Demethylmenaquinone 8 [cytosol] -> NAD [cytosol] + 2-Demethylmenaquinol 8 [cytosol] + 2.8 H+ [extracellularC]

127. t_Menaquinone 8
   Menaquinone 8 [boundary] <-> Menaquinone 8 [cytosol]

128. NADH dehydrogenase (menaquinone-8 & 3 protons) (periplasm), EC 1.6.5.3
   NADH [cytosol] + 4 H+ [cytosol] + Menaquinone 8 [cytosol] -> NAD [cytosol] + Menaquinol 8 [cytosol] + 3 H+ [extracellularC]

129. NADH dehydrogenase (menaquinone-8 & 2 protons), EC 1.6.5.3
   NADH [cytosol] + 3 H+ [cytosol] + Menaquinone 8 [cytosol] -> NAD [cytosol] + Menaquinol 8 [cytosol] + 2 H+ [extracellularC]

130. t_Ubiquinone-8
   Ubiquinone-8 [boundary] <-> Ubiquinone-8 [cytosol]

131. t_2-Oxobutyrate
   2-Oxobutyrate [boundary] <-> 2-Oxobutyrate [cytosol]

132. t_3MOP
   3MOP [boundary] <-> 3MOP [cytosol]

133. t_ABEE
   ABEE [boundary] <-> ABEE [cytosol]

134. t_Neu5Ac
   Neu5Ac [boundary] <-> Neu5Ac [cytosol]

135. t_Glycerol-3-phosphate
   Glycerol-3-phosphate [boundary] <-> Glycerol-3-phosphate [cytosol]

136. t_H+
   H+ [boundary] <-> H+ [cytosol]

137. t_indol
   indol [boundary] <-> indol [cytosol]

138. t_Nicotinamide ribonucleotide
   Nicotinamide ribonucleotide [boundary] <-> Nicotinamide ribonucleotide [cytosol]

139. t_PAN
   PAN [boundary] <-> PAN [cytosol]

140. t_Pyridoxal phosphate
   Pyridoxal phosphate [boundary] <-> Pyridoxal phosphate [cytosol]

141. t_Zn2+
   Zn2+ [boundary] <-> Zn2+ [cytosol]

142. t_1,2-Diacyl-sn-glycerol dioctadecanoyl
   1,2-Diacyl-sn-glycerol dioctadecanoyl [boundary] <-> 1,2-Diacyl-sn-glycerol dioctadecanoyl [cytosol]

143. t_meso-2,6-Diaminopimelate
   meso-2,6-Diaminopimelate [boundary] <-> meso-2,6-Diaminopimelate [cytosol]

144. t_L-Serine
   L-Serine [boundary] <-> L-Serine [cytosol]

145. t_D-Fructose
   D-Fructose [boundary] <-> D-Fructose [cytosol]

146. t_Oxalate
   Oxalate [boundary] <-> Oxalate [cytosol]

147. t_beta D-Galactose
   beta D-Galactose [boundary] <-> beta D-Galactose [cytosol]

148. t_L-Fucose
   L-Fucose [boundary] <-> L-Fucose [cytosol]

149. t_Arabinan
   Arabinan [boundary] <-> Arabinan [cytosol]

150. t_Starch
   Starch [boundary] <-> Starch [cytosol]

151. t_octanoate
   octanoate [boundary] <-> octanoate [cytosol]

152. t_Melibiose
   Melibiose [boundary] <-> Melibiose [cytosol]

153. t_Amylose
   Amylose [boundary] <-> Amylose [cytosol]

154. t_Raffinose_Melitose
   Melitose [boundary] <-> Melitose [cytosol]

155. t_Isovaleric_acid
   Isovaleric acid [boundary] <-> Isovaleric acid [cytosol]

156. t_H2O2
   H2O2 [boundary] <-> H2O2 [cytosol]

157. t_Nitric_oxide
   NO [boundary] <-> NO [cytosol]

158. NADH dehydrogenase (ubiquinone-8 & 3 protons) (periplasm), EC 1.6.5.3
   NADH [cytosol] + 4 H+ [cytosol] + Ubiquinone-8 [cytosol] -> NAD [cytosol] + Ubiquinol-8 [cytosol] + 3 H+ [extracellularC]

159. NADH:ubiquinone oxidoreductase, EC 1.6.5.3, 1.6.99.3
   QH2 [cytosol] -> Q [cytosol] + 2 H+ [extracellularC]

160. NADH dehydrogenase (ubiquinone-8 & 4 protons), EC 1.6.5.3
   NADH [cytosol] + 5 H+ [cytosol] + Ubiquinone-8 [cytosol] -> NAD [cytosol] + Ubiquinol-8 [cytosol] + 4 H+ [extracellularC]

161. NADH dehydrogenase (methylmenaquinone-7 & 4 protons), EC 1.6.5.3
   NADH [cytosol] + 5 H+ [cytosol] + methylmenaquinone 7 [cytosol] -> NAD [cytosol] + methymenaquinol 7 [cytosol] + 4 H+ [extracellularC]

162. NADH dehydrogenase (ubiquinone-8 & 3.5 protons), EC 1.6.5.3
   NADH [cytosol] + 4.5 H+ [cytosol] + Ubiquinone-8 [cytosol] -> NAD [cytosol] + Ubiquinol-8 [cytosol] + 3.5 H+ [extracellularC]

163. t_Sulfite
   Sulfite [boundary] <-> Sulfite [cytosol]

164. t_Nitrogen
   N2 [boundary] <-> N2 [cytosol]